Streptomycin biosynthesis in Limosilactobacillus reuteri
Subsystem of Lactobacillus reuteri strain 111b (Tjmoutinho/Lactobacillus), a genome-scale metabolic model of Limosilactobacillus reuteri. It holds 5 reactions and 6 genes.
The model file names no subsystems; reactions are grouped by the subsystem or pathway that their identifiers have in BiGG, VMH, KEGG or MetaCyc, so a group may be only a fragment of its pathway.

1. dTDPglucose 4,6-hydro-lyase, EC 4.2.1.46
   dTDPglucose → H2O + dTDP-4-oxo-6-deoxy-D-glucose  (cytosol)
   Genes: 1598_._333_._peg_._1414

2. 1D-myo-Inositol 3-phosphate phosphohydrolase, EC 3.1.3.25
   H2O + Inositol 3-phosphate → Phosphate + L-Inositol  (cytosol)
   Genes: 1598_._333_._peg_._818

3. ATP:streptomycin 6-phosphotransferase, EC 2.7.1.72
   ATP + Streptomycin ⇌ ADP + Streptomycin 6-phosphate  (cytosol)
   Genes: 1598_._333_._peg_._2230 or 1598_._333_._peg_._380

4. ATP:D-glucose 6-phosphotransferase, EC 2.7.1.1, 2.7.1.2
   ATP + D-Glucose ⇌ ADP + H+ + D-glucose-6-phosphate  (cytosol)
   Genes: 1598_._333_._peg_._894

5. dTDP-6-deoxy-L-mannose:NADP+ 4-oxidoreductase, EC 1.1.1.133
   NADP + dTDP-rhamnose ⇌ NADPH + H+ + dTDP-4-oxo-L-rhamnose  (cytosol)
   Genes: 1598_._333_._peg_._1306 or 1598_._333_._peg_._1306

Genes: 1598_._333_._peg_._1414, 1598_._333_._peg_._818, 1598_._333_._peg_._2230, 1598_._333_._peg_._380, 1598_._333_._peg_._894, 1598_._333_._peg_._1306